One subsystem of AGORA2 Escherichia coli O104 H4 str 11 03943, a genome-scale metabolic model of Escherichia coli O104 H4 str 11 03943, version 2.01: 21 reactions and 22 genes.

reaction | equation | compartment | EC | gene rule | PMID
acetyl-CoA C-acyltransferase (butanoyl-CoA) (r) | Acetyl-CoA + Butanoyl-CoA <=> 3-Oxohexanoyl-CoA + CoA | cytosol | 2.3.1.16 | (BAE63_RS25750 or WP_000438788.1 or BAE63_RS08230 or WP_000531990.1) or (WP_001206184.1 or BAE63_RS25750 or WP_000656051.1 or BAE63_RS08230 or BAE63_RS02045) | -
acetyl-CoA C-acyltransferase (hexanoyl-CoA) (r) | Acetyl-CoA + Hexanoyl-CoA (n-C6:0CoA) <=> 3-Oxooctanoyl-CoA + CoA | cytosol | 2.3.1.16 | WP_000531990.1 or BAE63_RS08230 or BAE63_RS25750 or WP_000438788.1 | -
acetyl-CoA C-acyltransferase (octanoyl-CoA) (r) | Acetyl-CoA + Octanoyl-CoA (n-C8:0CoA) <=> 3-Oxodecanoyl-CoA + CoA | cytosol | 2.3.1.16 | BAE63_RS25750 or WP_000438788.1 or BAE63_RS08230 or WP_000531990.1 | -
acetyl-CoA C-acyltransferase (decanoyl-CoA) (r) | Acetyl-CoA + Decanoyl-CoA (n-C10:0CoA) <=> 3-Oxododecanoyl-CoA + CoA | cytosol | 2.3.1.16 | BAE63_RS08230 or WP_000531990.1 or WP_000438788.1 or BAE63_RS25750 | -
acetyl-CoA C-acyltransferase (dodecanoyl-CoA) (r) | Acetyl-CoA + Dodecanoyl-CoA (n-C12:0CoA) <=> 3-Oxotetradecanoyl-CoA + CoA | cytosol | 2.3.1.16 | BAE63_RS08230 or WP_000531990.1 or WP_000438788.1 or BAE63_RS25750 | -
acetyl-CoA C-acyltransferase (tetradecanoyl-CoA) (r) | Acetyl-CoA + Tetradecanoyl-CoA (n-C14:0CoA) <=> 3-oxopalmitoyl-CoA(4-) + CoA | cytosol | 2.3.1.16 | BAE63_RS08230 or WP_000531990.1 or BAE63_RS25750 or WP_000438788.1 | -
O-Acylcarnitine acylhydrolase | H2O + O-Acylcarnitine <=> R total + L-Carnitine + H+ | cytosol | - | BAE63_RS18740 or WP_000815435.1 | -
crotonobetainyl-CoA: carnitine CoA transferase | L-Carnitine + crotonobetainyl-CoA <=> L-Carnitinyl-CoA + crotonobetaine | cytosol | 2.8.3.21 | BAE63_RS13095 | -
Butyrobetainyl-CoA conversion to crotonobetainyl-CoA | gamma-butyrobetainyl-CoA + NAD+ <=> crotonobetainyl-CoA + H+ + NADH | cytosol | - | - | -
Acylcoa Hydrolase, Cis, Cis-11, 14-Eicosadienoyl Coenzyme A | cis,cis-11,14-eicosadienoyl-CoA + H2O => CoA + Cis,Cis-11,14-Eicosadienoic Acid + H+ | cytosol | - | BAE63_RS16740 or BAE63_RS24830 | -
(13Z,16Z)-Docosadi-13,16-enoyl-CoA hydrolase | (13Z,16Z)-Docosadi-13,16-enoyl-CoA + H2O <=> CoA + 13,16-Docosadienoic acid + 2 H+ | cytosol | - | BAE63_RS16740 or BAE63_RS24830 | -
fatty-acyl-ACP hydrolase | H2O + Octanoyl-ACP (n-C8:0ACP) => acyl carrier protein + H+ + octanoate (n-C8:0) | cytosol | 3.1.2.21 | BAE63_RS16740 or BAE63_RS24830 | -
Acetyl Coenzyme A Acp Transacylase | acyl carrier protein + Acetyl-CoA <=> Acetyl-ACP + CoA | cytosol | 2.3.1.38 | BAE63_RS00660 and BAE63_RS00680 | -
fatty-acyl-ACP hydrolase | Decanoyl-ACP (n-C10:0ACP) + H2O <=> acyl carrier protein + caprate + H+ | cytosol | - | BAE63_RS24830 or BAE63_RS16740 | -
Malonyl Coenzyme A-Acp Transacylase | acyl carrier protein + Malonyl-CoA <=> CoA + Malonyl-[acyl-carrier protein] | cytosol | 2.3.1.85 | BAE63_RS00665 or WP_000191371.1 | -
(3S)-3-Hydroxyacyl-CoA:NAD+ oxidoreductase | (S)-3-Hydroxyacyl-CoA + NAD+ <=> 3-Oxoacyl-CoA + H+ + NADH | cytosol | - | BAE63_RS25745 or BAE63_RS08235 | -
Palmitoyl Coenzyme A Hydrolase | clupanodonyl CoA + H2O => clupanodonic acid + CoA + H+ | cytosol | 3.1.2.2 | BAE63_RS16740 or BAE63_RS24830 | -
Palmitoyl Coenzyme A Hydrolase | 11Z,14Z,17Z-Eicosatrienoyl Coenzyme A + H2O => 11,14,17-Eicosatrienoic acid + CoA + H+ | cytosol | 3.1.2.2 | BAE63_RS16740 or BAE63_RS24830 | -
Palmitoyl Coenzyme A Hydrolase | adrenyl coenzyme A + H2O => adrenic acid + CoA + H+ | cytosol | 3.1.2.2 | BAE63_RS16740 or BAE63_RS24830 | -
Palmitoyl-CoA:retinol O-acyltransferase | O2 + Palmitoyl-CoA (n-C16:0CoA) + All-trans-Retinol => Retinyl Palmitate + CoA + H2O | cytosol | - | BAE63_RS25525 or WP_000086722.1 | -
(5-Glutamyl)-Peptide:Amino-Acid 5-Glutamyltransferase Arachidonic Acid Metabolism | H2O + leukotriene C4(2-) <=> L-glutamate + Leukotriene D4 | cytosol | 3.4.19.14 | WP_000513775.1 or WP_000568407.1 | -

Subsystem: Fatty acid oxidation